ecModel (SysBioChalmers/EnzymeConstrained_humanModels): Tricarboxylic acid cycle and glyoxylate/dicarboxylate metabolism
Organism: Homo sapiens
142 reactions and 42 genes.

reaction | equation | compartment | EC | gene rule | PMID
HMR_8777 | H+ + hydroxypyruvate => CO2 + glycolaldehyde | mitochondria | - | - | -
(arm) | glycolaldehyde + H2O + NAD+ => pmet_HMR_8778 | mitochondria | - | ALDH3A2 or ALDH2 or ALDH1B1 or ALDH9A1 or ALDH7A1 | -
(No1) | 7.9365e-05 prot_P51648 [extracellular] + pmet_HMR_8778 [mitochondria] => glycolate [mitochondria] + 2 H+ [mitochondria] + NADH [mitochondria] | several | - | ALDH3A2 | -
(No2) | 7.9365e-05 prot_P05091 [extracellular] + pmet_HMR_8778 [mitochondria] => glycolate [mitochondria] + 2 H+ [mitochondria] + NADH [mitochondria] | several | - | ALDH2 | -
(No3) | 7.9365e-05 prot_P30837 [extracellular] + pmet_HMR_8778 [mitochondria] => glycolate [mitochondria] + 2 H+ [mitochondria] + NADH [mitochondria] | several | - | ALDH1B1 | -
(No4) | 7.9365e-05 prot_P49189 [extracellular] + pmet_HMR_8778 [mitochondria] => glycolate [mitochondria] + 2 H+ [mitochondria] + NADH [mitochondria] | several | - | ALDH9A1 | -
(No5) | 7.9365e-05 prot_P49419 [extracellular] + pmet_HMR_8778 [mitochondria] => glycolate [mitochondria] + 2 H+ [mitochondria] + NADH [mitochondria] | several | - | ALDH7A1 | -
(No1) | H+ [cytosol] + hydroxypyruvate [cytosol] + NADPH [cytosol] + 4.2735e-06 prot_Q9UBQ7 [extracellular] => glycerate [cytosol] + NADP+ [cytosol] | several | - | GRHPR | -
(No1) | ATP [cytosol] + D-xylulose [cytosol] + 2.5025e-05 prot_P50053 [extracellular] => ADP [cytosol] + D-xylulose-1-phosphate [cytosol] + H+ [cytosol] | several | - | KHK | -
(arm) | D-xylulose-1-phosphate => pmet_HMR_8773 | cytosol | - | ALDOC or ALDOA or LOC112694756 | -
(No1) | 4.6529e-06 prot_P09972 [extracellular] + pmet_HMR_8773 [cytosol] => DHAP [cytosol] + glycolaldehyde [cytosol] | several | - | ALDOC | -
(reversible) (arm) | DHAP + glycolaldehyde => pmet_HMR_8773_REV | cytosol | - | ALDOC or ALDOA or LOC112694756 | -
(reversible) (No1) | 4.6529e-06 prot_P09972 [extracellular] + pmet_HMR_8773_REV [cytosol] => D-xylulose-1-phosphate [cytosol] | several | - | ALDOC | -
(reversible) (No2) | 4.6529e-06 prot_P04075 [extracellular] + pmet_HMR_8773_REV [cytosol] => D-xylulose-1-phosphate [cytosol] | several | - | ALDOA | -
(arm) | glycolaldehyde + H2O + NAD+ => pmet_HMR_8775 | cytosol | - | ALDH3B1 or ALDH3A2 or ALDH9A1 or ALDH7A1 or ALDH1A3 | -
(No1) | 6.132e-06 prot_P43353 [extracellular] + pmet_HMR_8775 [cytosol] => glycolate [cytosol] + 2 H+ [cytosol] + NADH [cytosol] | several | - | ALDH3B1 | -
(No2) | 7.9365e-05 prot_P51648 [extracellular] + pmet_HMR_8775 [cytosol] => glycolate [cytosol] + 2 H+ [cytosol] + NADH [cytosol] | several | - | ALDH3A2 | -
(No3) | 7.9365e-05 prot_P49189 [extracellular] + pmet_HMR_8775 [cytosol] => glycolate [cytosol] + 2 H+ [cytosol] + NADH [cytosol] | several | - | ALDH9A1 | -
(No4) | 7.9365e-05 prot_P49419 [extracellular] + pmet_HMR_8775 [cytosol] => glycolate [cytosol] + 2 H+ [cytosol] + NADH [cytosol] | several | - | ALDH7A1 | -
(No5) | 6.132e-06 prot_P47895 [extracellular] + pmet_HMR_8775 [cytosol] => glycolate [cytosol] + 2 H+ [cytosol] + NADH [cytosol] | several | - | ALDH1A3 | -
(No2) | 4.6529e-06 prot_P04075 [extracellular] + pmet_HMR_8773 [cytosol] => DHAP [cytosol] + glycolaldehyde [cytosol] | several | - | ALDOA | -
(No1) | glyoxalate [mitochondria] + H+ [mitochondria] + NADPH [mitochondria] + 3.3029e-06 prot_Q9UBQ7 [extracellular] => glycolate [mitochondria] + NADP+ [mitochondria] | several | - | GRHPR | -
(arm) | glyoxalate + H2O + NAD+ => pmet_HMR_8780 | cytosol | - | LDHB or UEVLD | -
(No1) | 4.6296e-06 prot_P07195 [extracellular] + pmet_HMR_8780 [cytosol] => 2 H+ [cytosol] + NADH [cytosol] + oxalate [cytosol] | several | - | LDHB | -
(No2) | 4.6296e-06 prot_Q8IX04 [extracellular] + pmet_HMR_8780 [cytosol] => 2 H+ [cytosol] + NADH [cytosol] + oxalate [cytosol] | several | - | UEVLD | -
(No1) | H+ [cytosol] + hydroxypyruvate [cytosol] + NADH [cytosol] + 4.2735e-06 prot_Q9UBQ7 [extracellular] => glycerate [cytosol] + NAD+ [cytosol] | several | - | GRHPR | -
Hydroxypyruvate Reductase (NADH) (arm) | 3 H+ + 2 hydroxypyruvate + NADH => pmet_HPYRR2x | cytosol | - | (LDHB and LDHA) or LDHB or LDHA | -
Hydroxypyruvate Reductase (NADH) (No1) | 1.0415e-06 prot_P07195 [extracellular] + 1.0415e-06 prot_P00338 [extracellular] + pmet_HPYRR2x [cytosol] => NAD+ [cytosol] + 2 (S)-Glycerate [cytosol] | several | - | LDHB and LDHA | -
Hydroxypyruvate Reductase (NADH) (No2) | 1.0415e-06 prot_P07195 [extracellular] + pmet_HPYRR2x [cytosol] => NAD+ [cytosol] + 2 (S)-Glycerate [cytosol] | several | - | LDHB | -
Hydroxypyruvate Reductase (NADH) (No3) | 1.0415e-06 prot_P00338 [extracellular] + pmet_HPYRR2x [cytosol] => NAD+ [cytosol] + 2 (S)-Glycerate [cytosol] | several | - | LDHA | -
(arm) | isocitrate + NADP+ => pmet_HMR_0710 | cytosol | - | IDH1 or IDH2 | -
(No1) | pmet_HMR_0710 [cytosol] + 4.7646e-06 prot_O75874 [extracellular] => AKG [cytosol] + CO2 [cytosol] + NADPH [cytosol] | several | - | IDH1 | -
(No2) | pmet_HMR_0710 [cytosol] + 4.7646e-06 prot_P48735 [extracellular] => AKG [cytosol] + CO2 [cytosol] + NADPH [cytosol] | several | - | IDH2 | -
(No1) | acetoacetate [mitochondria] + succinyl-CoA [mitochondria] + 2.8258e-06 prot_P55809 [extracellular] => acetoacetyl-CoA [mitochondria] + succinate [mitochondria] | several | - | OXCT1 | -
(arm) | CoA + GTP + succinate => pmet_HMR_4147 | mitochondria | - | (SUCLG1 and SUCLG2) or (SUCLA2 and SUCLG1) | -
(No1) | 1.6947e-05 prot_P53597 [extracellular] + 1.6947e-05 prot_Q96I99 [extracellular] + pmet_HMR_4147 [mitochondria] => GDP [mitochondria] + Pi [mitochondria] + succinyl-CoA [mitochondria] | several | - | SUCLG1 and SUCLG2 | -
(arm) | ADP + Pi + succinyl-CoA => pmet_HMR_4152 | mitochondria | - | (SUCLG1 and SUCLG2) or (SUCLA2 and SUCLG1) | -
(No1) | 1.6947e-05 prot_P53597 [extracellular] + 1.6947e-05 prot_Q96I99 [extracellular] + pmet_HMR_4152 [mitochondria] => ATP [mitochondria] + CoA [mitochondria] + succinate [mitochondria] | several | - | SUCLG1 and SUCLG2 | -
(reversible) (arm) | ATP + CoA + succinate => pmet_HMR_4152_REV | mitochondria | - | (SUCLG1 and SUCLG2) or (SUCLA2 and SUCLG1) | -
(reversible) (No1) | 1.6947e-05 prot_P53597 [extracellular] + 1.6947e-05 prot_Q96I99 [extracellular] + pmet_HMR_4152_REV [mitochondria] => ADP [mitochondria] + Pi [mitochondria] + succinyl-CoA [mitochondria] | several | - | SUCLG1 and SUCLG2 | -
(reversible) (arm) | GDP + Pi + succinyl-CoA => pmet_HMR_4147_REV | mitochondria | - | (SUCLG1 and SUCLG2) or (SUCLA2 and SUCLG1) | -
(reversible) (No1) | 1.6947e-05 prot_P53597 [extracellular] + 1.6947e-05 prot_Q96I99 [extracellular] + pmet_HMR_4147_REV [mitochondria] => CoA [mitochondria] + GTP [mitochondria] + succinate [mitochondria] | several | - | SUCLG1 and SUCLG2 | -
(reversible) (No1) | succinate [mitochondria] + ubiquinone [mitochondria] + 1.6633e-06 prot_O14521 [extracellular] + 1.6633e-06 prot_P21912 [extracellular] + 1.6633e-06 prot_P31040 [extracellular] + 1.6633e-06 prot_Q99643 [extracellular] => fumarate [mitochondria] + ubiquinol [mitochondria] | several | - | SDHA and SDHB and SDHC and SDHD | -
(No1) | fumarate [mitochondria] + H2O [mitochondria] + 1.3603e-06 prot_P07954 [extracellular] => malate [mitochondria] | several | - | FH | -
(reversible) (No1) | malate [mitochondria] + NAD+ [mitochondria] + 1.1111e-06 prot_P40926 [extracellular] => H+ [mitochondria] + NADH [mitochondria] + OAA [mitochondria] | several | - | MDH2 | -
(No1) | H+ [mitochondria] + NADH [mitochondria] + OAA [mitochondria] + 3.5251e-08 prot_P40926 [extracellular] => malate [mitochondria] + NAD+ [mitochondria] | several | - | MDH2 | -
(reversible) (No1) | malate [mitochondria] + 5.144e-07 prot_P07954 [extracellular] => fumarate [mitochondria] + H2O [mitochondria] | several | - | FH | -
(No1) | fumarate [mitochondria] + ubiquinol [mitochondria] + 3.4897e-06 prot_O14521 [extracellular] + 3.4897e-06 prot_P21912 [extracellular] + 3.4897e-06 prot_P31040 [extracellular] + 3.4897e-06 prot_Q99643 [extracellular] => succinate [mitochondria] + ubiquinone [mitochondria] | several | - | SDHA and SDHB and SDHC and SDHD | -
(reversible) (No1) | FAD [mitochondria] + succinate [mitochondria] + 1.6633e-06 prot_O14521 [extracellular] + 1.6633e-06 prot_P21912 [extracellular] + 1.6633e-06 prot_P31040 [extracellular] + 1.6633e-06 prot_Q99643 [extracellular] => FADH2 [mitochondria] + fumarate [mitochondria] | several | - | SDHA and SDHB and SDHC and SDHD | -
(No1) | FADH2 [mitochondria] + fumarate [mitochondria] + 3.4897e-06 prot_O14521 [extracellular] + 3.4897e-06 prot_P21912 [extracellular] + 3.4897e-06 prot_P31040 [extracellular] + 3.4897e-06 prot_Q99643 [extracellular] => FAD [mitochondria] + succinate [mitochondria] | several | - | SDHA and SDHB and SDHC and SDHD | -
(reversible) (No1) | acetyl-CoA [mitochondria] + H2O [mitochondria] + OAA [mitochondria] + 1.6633e-06 prot_O75390 [extracellular] => citrate [mitochondria] + CoA [mitochondria] + H+ [mitochondria] | several | - | CS | -
(No1) | citrate [mitochondria] + CoA [mitochondria] + H+ [mitochondria] + 1.6633e-06 prot_O75390 [extracellular] => acetyl-CoA [mitochondria] + H2O [mitochondria] + OAA [mitochondria] | several | - | CS | -
(arm) | citrate => pmet_HMR_4456 | mitochondria | - | ACO2 or ACO1 | -
(No1) | pmet_HMR_4456 [mitochondria] + 5.2411e-05 prot_Q99798 [extracellular] => isocitrate [mitochondria] | several | - | ACO2 | -
(arm) | isocitrate + NAD+ => pmet_HMR_3957 | mitochondria | - | IDH3G or IDH3B or IDH3A | -
(No1) | pmet_HMR_3957 [mitochondria] + 9.2593e-06 prot_P51553 [extracellular] => AKG [mitochondria] + CO2 [mitochondria] + NADH [mitochondria] | several | - | IDH3G | -
(arm) | AKG + H+ + thiamin-PP => pmet_HMR_4209 | mitochondria | - | OGDH or DHTKD1 or OGDHL | -
(No1) | 0.00020281 prot_Q02218 [extracellular] + pmet_HMR_4209 [mitochondria] => 3-carboxy-1-hydroxypropyl-ThPP [mitochondria] + CO2 [mitochondria] | several | - | OGDH | -
(arm) | 3-carboxy-1-hydroxypropyl-ThPP + lipoamide => pmet_HMR_6413 | mitochondria | - | OGDH or DHTKD1 or OGDHL | -
(No1) | 0.00020281 prot_Q02218 [extracellular] + pmet_HMR_6413 [mitochondria] => S-succinyldihydrolipoamide [mitochondria] + thiamin-PP [mitochondria] | several | - | OGDH | -
(No1) | CoA [mitochondria] + S-succinyldihydrolipoamide [mitochondria] + 9.4162e-06 prot_P36957 [extracellular] => dihydrolipoamide [mitochondria] + succinyl-CoA [mitochondria] | several | - | DLST | -
(reversible) (No1) | dihydrolipoamide [mitochondria] + succinyl-CoA [mitochondria] + 0.00042215 prot_P36957 [extracellular] => CoA [mitochondria] + S-succinyldihydrolipoamide [mitochondria] | several | - | DLST | -
(No2) | 0.00020281 prot_Q96HY7 [extracellular] + pmet_HMR_6413 [mitochondria] => S-succinyldihydrolipoamide [mitochondria] + thiamin-PP [mitochondria] | several | - | DHTKD1 | -
(No3) | 3.9739e-06 prot_Q9ULD0 [extracellular] + pmet_HMR_6413 [mitochondria] => S-succinyldihydrolipoamide [mitochondria] + thiamin-PP [mitochondria] | several | - | OGDHL | -
(No2) | 0.00020281 prot_Q96HY7 [extracellular] + pmet_HMR_4209 [mitochondria] => 3-carboxy-1-hydroxypropyl-ThPP [mitochondria] + CO2 [mitochondria] | several | - | DHTKD1 | -
(No3) | 3.9739e-06 prot_Q9ULD0 [extracellular] + pmet_HMR_4209 [mitochondria] => 3-carboxy-1-hydroxypropyl-ThPP [mitochondria] + CO2 [mitochondria] | several | - | OGDHL | -
(No1) | AKG [mitochondria] + CoA [mitochondria] + NAD+ [mitochondria] + 4.8393e-07 prot_P09622 [extracellular] + 4.8393e-07 prot_P36957 [extracellular] + 4.8393e-07 prot_Q02218 [extracellular] => CO2 [mitochondria] + NADH [mitochondria] + succinyl-CoA [mitochondria] | several | - | DLD and DLST and OGDH | -
(arm) | AKG + H+ + lipoamide => pmet_HMR_6411 | mitochondria | - | OGDH or DHTKD1 or OGDHL | -
(No1) | 0.00020281 prot_Q02218 [extracellular] + pmet_HMR_6411 [mitochondria] => CO2 [mitochondria] + S-succinyldihydrolipoamide [mitochondria] | several | - | OGDH | -
(No2) | 0.00020281 prot_Q96HY7 [extracellular] + pmet_HMR_6411 [mitochondria] => CO2 [mitochondria] + S-succinyldihydrolipoamide [mitochondria] | several | - | DHTKD1 | -
(No3) | 3.9739e-06 prot_Q9ULD0 [extracellular] + pmet_HMR_6411 [mitochondria] => CO2 [mitochondria] + S-succinyldihydrolipoamide [mitochondria] | several | - | OGDHL | -
(No2) | pmet_HMR_3957 [mitochondria] + 9.2593e-06 prot_O43837 [extracellular] => AKG [mitochondria] + CO2 [mitochondria] + NADH [mitochondria] | several | - | IDH3B | -
(No3) | pmet_HMR_3957 [mitochondria] + 9.2593e-06 prot_P50213 [extracellular] => AKG [mitochondria] + CO2 [mitochondria] + NADH [mitochondria] | several | - | IDH3A | -
(arm) | isocitrate + NADP+ => pmet_HMR_3958 | mitochondria | - | IDH1 or IDH2 | -
(No1) | 4.7646e-06 prot_O75874 [extracellular] + pmet_HMR_3958 [mitochondria] => AKG [mitochondria] + CO2 [mitochondria] + NADPH [mitochondria] | several | - | IDH1 | -
(No2) | 4.7646e-06 prot_P48735 [extracellular] + pmet_HMR_3958 [mitochondria] => AKG [mitochondria] + CO2 [mitochondria] + NADPH [mitochondria] | several | - | IDH2 | -
(reversible) (arm) | isocitrate => pmet_HMR_4456_REV | mitochondria | - | ACO2 or ACO1 | -
(reversible) (No1) | 0.00025253 prot_Q99798 [extracellular] + pmet_HMR_4456_REV [mitochondria] => citrate [mitochondria] | several | - | ACO2 | -
(No1) | citrate [mitochondria] + 1.7253e-06 prot_Q8N0X4 [extracellular] => acetate [mitochondria] + OAA [mitochondria] | several | - | CLYBL | -
(reversible) (arm) | citrate => pmet_HMR_4458_REV | mitochondria | - | ACO2 or ACO1 | -
(reversible) (No1) | 5.2411e-05 prot_Q99798 [extracellular] + pmet_HMR_4458_REV [mitochondria] => cis-aconitate [mitochondria] + H2O [mitochondria] | several | - | ACO2 | -
(arm) | cis-aconitate + H2O => pmet_HMR_4458 | mitochondria | - | ACO2 or ACO1 | -
(No1) | 8.4175e-05 prot_Q99798 [extracellular] + pmet_HMR_4458 [mitochondria] => citrate [mitochondria] | several | - | ACO2 | -
(No2) | 8.4175e-05 prot_P21399 [extracellular] + pmet_HMR_4458 [mitochondria] => citrate [mitochondria] | several | - | ACO1 | -
(arm) | cis-aconitate + H2O => pmet_HMR_4589 | mitochondria | - | ACO2 or ACO1 | -
(No1) | 8.4175e-05 prot_Q99798 [extracellular] + pmet_HMR_4589 [mitochondria] => isocitrate [mitochondria] | several | - | ACO2 | -
(reversible) (arm) | isocitrate + NADP+ => pmet_HMR_4586_REV | mitochondria | - | IDH1 or IDH2 | -
(reversible) (No1) | 4.7646e-06 prot_O75874 [extracellular] + pmet_HMR_4586_REV [mitochondria] => H+ [mitochondria] + NADPH [mitochondria] + oxalosuccinate [mitochondria] | several | - | IDH1 | -
(arm) | H+ + oxalosuccinate => pmet_HMR_4112 | mitochondria | - | IDH1 or IDH2 | -
(No1) | 4.7646e-06 prot_O75874 [extracellular] + pmet_HMR_4112 [mitochondria] => AKG [mitochondria] + CO2 [mitochondria] | several | - | IDH1 | -
(No2) | 4.7646e-06 prot_P48735 [extracellular] + pmet_HMR_4112 [mitochondria] => AKG [mitochondria] + CO2 [mitochondria] | several | - | IDH2 | -
(arm) | H+ + NADPH + oxalosuccinate => pmet_HMR_4586 | mitochondria | - | IDH1 or IDH2 | -
(No1) | 4.7646e-06 prot_O75874 [extracellular] + pmet_HMR_4586 [mitochondria] => isocitrate [mitochondria] + NADP+ [mitochondria] | several | - | IDH1 | -
(reversible) (arm) | isocitrate + NAD+ => pmet_HMR_4588_REV | mitochondria | - | IDH1 or IDH2 | -
(reversible) (No1) | 4.7646e-06 prot_O75874 [extracellular] + pmet_HMR_4588_REV [mitochondria] => H+ [mitochondria] + NADH [mitochondria] + oxalosuccinate [mitochondria] | several | - | IDH1 | -
(arm) | H+ + NADH + oxalosuccinate => pmet_HMR_4588 | mitochondria | - | IDH1 or IDH2 | -
(No1) | 4.7646e-06 prot_O75874 [extracellular] + pmet_HMR_4588 [mitochondria] => isocitrate [mitochondria] + NAD+ [mitochondria] | several | - | IDH1 | -
(reversible) (arm) | isocitrate => pmet_HMR_4589_REV | mitochondria | - | ACO2 or ACO1 | -
(reversible) (No1) | 0.00025253 prot_Q99798 [extracellular] + pmet_HMR_4589_REV [mitochondria] => cis-aconitate [mitochondria] + H2O [mitochondria] | several | - | ACO2 | -
(reversible) (No2) | 0.00025253 prot_P21399 [extracellular] + pmet_HMR_4589_REV [mitochondria] => cis-aconitate [mitochondria] + H2O [mitochondria] | several | - | ACO1 | -
(No2) | 4.7646e-06 prot_P48735 [extracellular] + pmet_HMR_4588 [mitochondria] => isocitrate [mitochondria] + NAD+ [mitochondria] | several | - | IDH2 | -
(reversible) (No2) | 4.7646e-06 prot_P48735 [extracellular] + pmet_HMR_4588_REV [mitochondria] => H+ [mitochondria] + NADH [mitochondria] + oxalosuccinate [mitochondria] | several | - | IDH2 | -
(No2) | 4.7646e-06 prot_P48735 [extracellular] + pmet_HMR_4586 [mitochondria] => isocitrate [mitochondria] + NADP+ [mitochondria] | several | - | IDH2 | -
(reversible) (No2) | 4.7646e-06 prot_P48735 [extracellular] + pmet_HMR_4586_REV [mitochondria] => H+ [mitochondria] + NADPH [mitochondria] + oxalosuccinate [mitochondria] | several | - | IDH2 | -
(No2) | 8.4175e-05 prot_P21399 [extracellular] + pmet_HMR_4589 [mitochondria] => isocitrate [mitochondria] | several | - | ACO1 | -
(reversible) (No2) | 5.2411e-05 prot_P21399 [extracellular] + pmet_HMR_4458_REV [mitochondria] => cis-aconitate [mitochondria] + H2O [mitochondria] | several | - | ACO1 | -
(reversible) (No2) | 0.00025253 prot_P21399 [extracellular] + pmet_HMR_4456_REV [mitochondria] => citrate [mitochondria] | several | - | ACO1 | -
(No2) | 5.2411e-05 prot_P21399 [extracellular] + pmet_HMR_4456 [mitochondria] => isocitrate [mitochondria] | several | - | ACO1 | -
(reversible) (No2) | 1.382e-06 prot_P53597 [extracellular] + 1.382e-06 prot_Q9P2R7 [extracellular] + pmet_HMR_4147_REV [mitochondria] => CoA [mitochondria] + GTP [mitochondria] + succinate [mitochondria] | several | - | SUCLA2 and SUCLG1 | -
(reversible) (No2) | 3.9179e-06 prot_P53597 [extracellular] + 3.9179e-06 prot_Q9P2R7 [extracellular] + pmet_HMR_4152_REV [mitochondria] => ADP [mitochondria] + Pi [mitochondria] + succinyl-CoA [mitochondria] | several | - | SUCLA2 and SUCLG1 | -
(No2) | 1.382e-06 prot_P53597 [extracellular] + 1.382e-06 prot_Q9P2R7 [extracellular] + pmet_HMR_4152 [mitochondria] => ATP [mitochondria] + CoA [mitochondria] + succinate [mitochondria] | several | - | SUCLA2 and SUCLG1 | -
(No2) | 3.9179e-06 prot_P53597 [extracellular] + 3.9179e-06 prot_Q9P2R7 [extracellular] + pmet_HMR_4147 [mitochondria] => GDP [mitochondria] + Pi [mitochondria] + succinyl-CoA [mitochondria] | several | - | SUCLA2 and SUCLG1 | -
(arm) | H+ + oxalosuccinate => pmet_HMR_4111 | cytosol | - | IDH1 or IDH2 | -
(No1) | 4.7646e-06 prot_O75874 [extracellular] + pmet_HMR_4111 [cytosol] => AKG [cytosol] + CO2 [cytosol] | several | - | IDH1 | -
(No2) | 4.7646e-06 prot_P48735 [extracellular] + pmet_HMR_4111 [cytosol] => AKG [cytosol] + CO2 [cytosol] | several | - | IDH2 | -
(arm) | H+ + oxalosuccinate => pmet_HMR_4113 | peroxisome | - | IDH1 or IDH2 | -
(No1) | 4.7646e-06 prot_O75874 [extracellular] + pmet_HMR_4113 [peroxisome] => AKG [peroxisome] + CO2 [peroxisome] | several | - | IDH1 | -
(No2) | 4.7646e-06 prot_P48735 [extracellular] + pmet_HMR_4113 [peroxisome] => AKG [peroxisome] + CO2 [peroxisome] | several | - | IDH2 | -
(No1) | H+ [cytosol] + NADH [cytosol] + OAA [cytosol] + 3.5251e-08 prot_P40925 [extracellular] => malate [cytosol] + NAD+ [cytosol] | several | - | MDH1 | -
(reversible) (No1) | malate [cytosol] + NAD+ [cytosol] + 1.1111e-06 prot_P40925 [extracellular] => H+ [cytosol] + NADH [cytosol] + OAA [cytosol] | several | - | MDH1 | -
(reversible) (No1) | malate [cytosol] + 5.144e-07 prot_P07954 [extracellular] => fumarate [cytosol] + H2O [cytosol] | several | - | FH | -
(No1) | fumarate [cytosol] + H2O [cytosol] + 1.3603e-06 prot_P07954 [extracellular] => malate [cytosol] | several | - | FH | -
(No1) | ATP [cytosol] + citrate [cytosol] + CoA [cytosol] + 1.7361e-05 prot_P53396 [extracellular] => acetyl-CoA [cytosol] + ADP [cytosol] + OAA [cytosol] + Pi [cytosol] | several | - | ACLY | -
(arm) | citrate => pmet_HMR_4454 | cytosol | - | ACO1 or IREB2 | -
(No1) | pmet_HMR_4454 [cytosol] + 5.2411e-05 prot_P21399 [extracellular] => isocitrate [cytosol] | several | - | ACO1 | -
(reversible) (arm) | isocitrate => pmet_HMR_4454_REV | cytosol | - | ACO1 or IREB2 | -
(reversible) (No1) | 0.00025253 prot_P21399 [extracellular] + pmet_HMR_4454_REV [cytosol] => citrate [cytosol] | several | - | ACO1 | -
Citrate Lyase (No1) | citrate [cytosol] + 1.7253e-06 prot_Q8N0X4 [extracellular] => acetate [cytosol] + OAA [cytosol] | several | - | CLYBL | -
(reversible) (No2) | 0.00025253 prot_P48200 [extracellular] + pmet_HMR_4454_REV [cytosol] => citrate [cytosol] | several | - | IREB2 | -
(reversible) (arm) | isocitrate + NADP+ => pmet_HMR_4585_REV | cytosol | - | IDH1 or IDH2 | -
(reversible) (No1) | 4.7646e-06 prot_O75874 [extracellular] + pmet_HMR_4585_REV [cytosol] => H+ [cytosol] + NADPH [cytosol] + oxalosuccinate [cytosol] | several | - | IDH1 | -
(arm) | H+ + NADPH + oxalosuccinate => pmet_HMR_4585 | cytosol | - | IDH1 or IDH2 | -
(No1) | 4.7646e-06 prot_O75874 [extracellular] + pmet_HMR_4585 [cytosol] => isocitrate [cytosol] + NADP+ [cytosol] | several | - | IDH1 | -
(No2) | 4.7646e-06 prot_P48735 [extracellular] + pmet_HMR_4585 [cytosol] => isocitrate [cytosol] + NADP+ [cytosol] | several | - | IDH2 | -
(reversible) (No2) | 4.7646e-06 prot_P48735 [extracellular] + pmet_HMR_4585_REV [cytosol] => H+ [cytosol] + NADPH [cytosol] + oxalosuccinate [cytosol] | several | - | IDH2 | -
(No2) | pmet_HMR_4454 [cytosol] + 5.2411e-05 prot_P48200 [extracellular] => isocitrate [cytosol] | several | - | IREB2 | -
(arm) | H+ + NADPH + oxalosuccinate => pmet_HMR_4587 | peroxisome | - | IDH1 or IDH2 | -
(No1) | 4.7646e-06 prot_O75874 [extracellular] + pmet_HMR_4587 [peroxisome] => isocitrate [peroxisome] + NADP+ [peroxisome] | several | - | IDH1 | -
(reversible) (arm) | isocitrate + NADP+ => pmet_HMR_4587_REV | peroxisome | - | IDH1 or IDH2 | -
(reversible) (No1) | 4.7646e-06 prot_O75874 [extracellular] + pmet_HMR_4587_REV [peroxisome] => H+ [peroxisome] + NADPH [peroxisome] + oxalosuccinate [peroxisome] | several | - | IDH1 | -
(reversible) (No2) | 4.7646e-06 prot_P48735 [extracellular] + pmet_HMR_4587_REV [peroxisome] => H+ [peroxisome] + NADPH [peroxisome] + oxalosuccinate [peroxisome] | several | - | IDH2 | -
(No2) | 4.7646e-06 prot_P48735 [extracellular] + pmet_HMR_4587 [peroxisome] => isocitrate [peroxisome] + NADP+ [peroxisome] | several | - | IDH2 | -

Genes: IDH1, IDH2, OXCT1, IDH3G, IDH3B, IDH3A, MDH1, MDH2, CS, SUCLG1, SUCLG2, SUCLA2, ACLY, OGDH, DHTKD1, OGDHL, FH, ACO1, IREB2, ACO2, GRHPR, SDHA, SDHB, SDHC, SDHD, CLYBL, DLD, DLST, KHK, ALDOC, ALDOA, LOC112694756, ALDH3B1, ALDH3A2, ALDH9A1, ALDH7A1, ALDH1A3, ALDH2, ALDH1B1, LDHB, UEVLD, LDHA